# Cyanoamino acid metabolism - Streptococcus agalactiae CNCTC 10/84
KEGG pathway sagn00460
Organism: Streptococcus agalactiae CNCTC 10/84 (Prokaryotes > Bacteria > Bacilli > Streptococcus)
Projected from a reference pathway through KEGG orthologs, so not all of it need apply to this organism.
Class: Metabolism > Metabolism of other amino acids

Reactions:
* L-Aspartate => L-Asparagine. ATP + L-Aspartate + Ammonia <=> AMP + Diphosphate + L-Asparagine (R00483, EC 6.3.1.1). Catalysed by aspartate--ammonia ligase: asnA (W903_0573).
* L-Asparagine => L-Aspartate. L-Asparagine + H2O <=> L-Aspartate + Ammonia (R00485, EC 3.5.1.1). Catalysed by L-asparaginase: W903_1670.
* Glycine <=> L-Serine. 5,10-Methylenetetrahydrofolate + Glycine + H2O <=> Tetrahydrofolate + L-Serine (R00945, EC 2.1.2.1). Catalysed by glycine hydroxymethyltransferase: W903_1159.
